One subsystem of SRR9220240.asm1 (Gibbons-Lab/2021_microbiome_course_data), a genome-scale metabolic model of an organism or community that the file does not name: 398 reactions and 329 genes (part 3 of 3).
The model file names no subsystems; reactions are grouped by the subsystem or pathway that their identifiers have in BiGG, VMH, KEGG or MetaCyc, so a group may be only a fragment of its pathway.

reaction | equation | compartment | EC | gene rule | PMID
Phosphatidylglycerophosphate transport via ABC system (n-C16:0, periplasm) | ATP [cytosol] + H2O [cytosol] + Phosphatidylglycerophosphate (dihexadecanoyl, n-C16:0) [cytosol] -> ADP [cytosol] + H+ [cytosol] + Phosphatidylglycerophosphate (dihexadecanoyl, n-C16:0) [periplasm] + Phosphate [cytosol] | several | - | k141_1497_47 | -
Phosphatidylglycerophosphate transport via ABC system (n-C16:1, periplasm) | ATP [cytosol] + H2O [cytosol] + Phosphatidylglycerophosphate (dihexadec-9-enoyl, n-C16:1) [cytosol] -> ADP [cytosol] + H+ [cytosol] + Phosphatidylglycerophosphate (dihexadec-9-enoyl, n-C16:1) [periplasm] + Phosphate [cytosol] | several | - | k141_1497_47 | -
Phosphatidylglycerophosphate transport via ABC system (n-C18:0, periplasm) | ATP [cytosol] + H2O [cytosol] + Phosphatidylglycerophosphate (dioctadecanoyl, n-C18:0) [cytosol] -> ADP [cytosol] + H+ [cytosol] + Phosphatidylglycerophosphate (dioctadecanoyl, n-C18:0) [periplasm] + Phosphate [cytosol] | several | - | k141_1497_47 | -
Phosphatidylglycerophosphate transport via ABC system (n-C18:1, periplasm) | ATP [cytosol] + H2O [cytosol] + Phosphatidylglycerophosphate (dioctadec-11-enoyl, n-C18:1) [cytosol] -> ADP [cytosol] + H+ [cytosol] + Phosphatidylglycerophosphate (dioctadec-11-enoyl, n-C18:1) [periplasm] + Phosphate [cytosol] | several | - | k141_1497_47 | -
Phosphate transport in via three Na+ symporter (periplasm) | 3 Sodium [periplasm] + Phosphate [periplasm] -> 3 Sodium [cytosol] + Phosphate [cytosol] | several | - | k141_934_9 | -
Pantothenate sodium symporter (periplasm) | Sodium [periplasm] + (R)-Pantothenate [periplasm] -> Sodium [cytosol] + (R)-Pantothenate [cytosol] | several | - | k141_1856_16 | -
Propanal transport via channel (periplasm) | Propanal [cytosol] <-> Propanal [periplasm] | several | - | - | -
H+/Propionate symporter (periplasm) | H+ [periplasm] + Propionate (n-C3:0) [periplasm] -> H+ [cytosol] + Propionate (n-C3:0) [cytosol] | several | - | k141_934_62 | -
Na+/Propionate symporter (periplasm) | Sodium [periplasm] + Propionate (n-C3:0) [periplasm] -> Sodium [cytosol] + Propionate (n-C3:0) [cytosol] | several | - | k141_412_8 or k141_934_62 | -
3-phenylpropionate transport via proton symport, reversible (periplasm) | H+ [periplasm] + Phenylpropanoate [periplasm] -> H+ [cytosol] + Phenylpropanoate [cytosol] | several | - | k141_2010_142 | -
L-Prolinylglycine (Pro-Gly) transport via ABC system (periplasm) | ATP [cytosol] + H2O [cytosol] + L-Prolinylglycine [periplasm] -> ADP [cytosol] + H+ [cytosol] + Phosphate [cytosol] + L-Prolinylglycine [cytosol] | several | - | k141_409_148 and k141_409_149 and k141_409_150 and k141_409_151 and k141_409_152 | -
L-proline transport via ABC system (periplasm) | ATP [cytosol] + H2O [cytosol] + L-Proline [periplasm] -> ADP [cytosol] + H+ [cytosol] + Phosphate [cytosol] + L-Proline [cytosol] | several | - | k141_1250_24 or (k141_1087_121 and k141_1087_122) or (k141_1250_24 and k141_1250_25 and k141_1250_26) or (k141_929_80 and k141_929_81 and k141_929_82) or (k141_1856_2 and k141_1856_3 and k141_1856_4 and k141_1856_5) | -
L-proline reversible transport via proton symport (periplasm) | H+ [periplasm] + L-Proline [periplasm] -> H+ [cytosol] + L-Proline [cytosol] | several | - | k141_2020_147 or k141_934_107 | -
Na+/Proline-L symporter (periplasm) | Sodium [periplasm] + L-Proline [periplasm] -> Sodium [cytosol] + L-Proline [cytosol] | several | - | k141_412_8 | -
Pseudouridine transport via permease | Pseudouridine [periplasm] -> Pseudouridine [cytosol] | several | - | k141_1087_87 | -
Putrescine transport via ABC system (periplasm) | ATP [cytosol] + H2O [cytosol] + Putrescine [periplasm] -> ADP [cytosol] + H+ [cytosol] + Phosphate [cytosol] + Putrescine [cytosol] | several | 3.6.3.31 | k141_1864_25 or (k141_1864_25 and k141_1864_26) or (k141_629_31 and k141_629_32) or (k141_1864_23 and k141_1864_25 and k141_1864_26) or (k141_1864_23 and k141_1864_24 and k141_1864_25 and k141_1864_26) or (k141_410_100 and k141_410_97 and k141_410_98 and k141_410_99) or (k141_629_30 and k141_629_31 and k141_629_32 and k141_629_33) | -
Putrescine/ornithine antiporter (periplasm) | Ornithine [cytosol] + Putrescine [periplasm] <-> Ornithine [periplasm] + Putrescine [cytosol] | several | - | k141_934_112 | -
Arginine/ornithine antiporter (periplasm) | L-Arginine [periplasm] + Ornithine [cytosol] <-> L-Arginine [cytosol] + Ornithine [periplasm] | several | - | k141_505_364 | -
Arginine/agmatine antiport (periplasm) | Agmatine [cytosol] + L-Arginine [periplasm] <-> Agmatine [periplasm] + L-Arginine [cytosol] | several | - | k141_934_112 | -
L-arginine transport out via proton antiport (cytoplasm to periplasm) | L-Arginine [cytosol] + H+ [periplasm] -> L-Arginine [periplasm] + H+ [cytosol] | several | - | k141_1250_283 | -
L-arginine transport via ABC system (periplasm) | L-Arginine [periplasm] + ATP [cytosol] + H2O [cytosol] -> ADP [cytosol] + L-Arginine [cytosol] + H+ [cytosol] + Phosphate [cytosol] | several | 3.6.3.21 | (k141_1856_2 and k141_505_57) or (k141_1183_75 and k141_1183_76 and k141_1183_77) or (k141_1183_73 and k141_1183_75 and k141_1183_76 and k141_1183_77) or (k141_1856_2 and k141_1856_3 and k141_1856_4 and k141_1856_5) or (k141_629_20 and k141_629_21 and k141_629_22 and k141_629_23) or (k141_629_20 and k141_629_21 and k141_629_22 and k141_629_23 and k141_629_24) | -
L lysine transport in via proton symport  periplasm | L-Arginine [periplasm] + H+ [periplasm] -> L-Arginine [cytosol] + H+ [cytosol] | several | - | k141_1087_95 | -
Ornithine transport via ABC system (periplasm) | ATP [cytosol] + H2O [cytosol] + Ornithine [periplasm] -> ADP [cytosol] + H+ [cytosol] + Ornithine [cytosol] + Phosphate [cytosol] | several | 3.6.3.21 | (k141_1183_75 and k141_1183_76 and k141_1183_77) or (k141_1183_73 and k141_1183_75 and k141_1183_76 and k141_1183_77) or (k141_1183_75 and k141_1183_76 and k141_1183_77 and k141_629_24) | -
Putrescine transport in via proton symport | H+ [periplasm] + Putrescine [periplasm] -> H+ [cytosol] + Putrescine [cytosol] | several | - | k141_1087_228 or k141_345_134 or k141_934_112 | -
Pyridoxamine import | Pyridoxamine [periplasm] -> Pyridoxamine [cytosol] | several | - | - | -
Pyridoxine import | Pyridoxine [periplasm] -> Pyridoxine [cytosol] | several | - | - | -
Pyridoxal import | Pyridoxal [periplasm] -> Pyridoxal [cytosol] | several | - | - | -
Pyruvate reversible transport via proton symport (periplasm) | H+ [periplasm] + Pyruvate [periplasm] -> H+ [cytosol] + Pyruvate [cytosol] | several | - | k141_934_62 | -
Pyruvate transport via sodium symport | Sodium [periplasm] + Pyruvate [periplasm] -> Sodium [cytosol] + Pyruvate [cytosol] | several | - | k141_934_62 | -
P methyltoluene passive diffusion | P-methyltoluene [periplasm] -> P-methyltoluene [cytosol] | several | - | - | -
Quinateproton symport transport | H+ [periplasm] + Quinate [periplasm] -> H+ [cytosol] + Quinate [cytosol] | several | - | k141_1087_243 | -
D-ribose transport via ABC system (periplasm) | ATP [cytosol] + H2O [cytosol] + D-Ribose [periplasm] -> ADP [cytosol] + H+ [cytosol] + Phosphate [cytosol] + D-Ribose [cytosol] | several | 3.6.3.17 | k141_1087_102 or (k141_1097_84 and k141_1097_85 and k141_1097_86) or (k141_1097_86 and k141_1097_87 and k141_2010_153) or (k141_1625_24 and k141_1625_25 and k141_1625_26) or (k141_1625_24 and k141_1625_26 and k141_1625_27) or (k141_934_83 and k141_934_84 and k141_934_85) or (k141_1097_84 and k141_1097_85 and k141_1097_86 and k141_1097_87) or (k141_1625_24 and k141_1625_25 and k141_1625_26 and k141_1625_27) | -
L-rhamnose transport via proton symport (periplasm) | H+ [periplasm] + L-Rhamnose [periplasm] -> H+ [cytosol] + L-Rhamnose [cytosol] | several | - | k141_1285_38 | -
Salmochelin S4 transport via ABC system periplasm | ATP [cytosol] + H2O [cytosol] + Salmochelin-S4 [cytosol] -> ADP [cytosol] + H+ [cytosol] + Phosphate [cytosol] + Salmochelin-S4 [periplasm] | several | - | k141_1497_47 or k141_2020_98 | -
Shikimate transport in via proton symport (periplasm) | H+ [periplasm] + Shikimate [periplasm] -> H+ [cytosol] + Shikimate [cytosol] | several | - | k141_1087_243 | -
Sulfite transport via ABC system (periplasm) | ATP [cytosol] + H2O [cytosol] + Sulfite [periplasm] -> ADP [cytosol] + H+ [cytosol] + Phosphate [cytosol] + Sulfite [cytosol] | several | - | k141_1285_48 and k141_2010_15 and k141_2010_16 and k141_2010_17 | -
Sulfate transport via sodium symport | Sodium [periplasm] + Sulfate [periplasm] -> Sodium [cytosol] + Sulfate [cytosol] | several | - | k141_1183_91 | -
Sulfoacetate transport via ABC system (periplasm) | ATP [cytosol] + H2O [cytosol] + Sulfoacetate [periplasm] -> ADP [cytosol] + H+ [cytosol] + Phosphate [cytosol] + Sulfoacetate [cytosol] | several | - | k141_2020_179 or k141_412_72 or (k141_2020_178 and k141_2020_179) or (k141_412_72 and k141_412_75) or (k141_2020_178 and k141_2020_179 and k141_2020_180) or (k141_412_72 and k141_412_74 and k141_412_75) | -
D-tartrate transport via proton symport (3 H) (periplasm) | 3 H+ [periplasm] + D-tartrate [periplasm] -> 3 H+ [cytosol] + D-tartrate [cytosol] | several | - | k141_934_120 | -
Taurine transport via ABC system (periplasm) | ATP [cytosol] + H2O [cytosol] + Taurine [periplasm] -> ADP [cytosol] + H+ [cytosol] + Phosphate [cytosol] + Taurine [cytosol] | several | 3.6.3.36 | k141_2020_179 or (k141_2020_178 and k141_2020_179) or (k141_2020_178 and k141_2020_179 and k141_2020_180) or (k141_412_72 and k141_412_74 and k141_412_75) | -
Thiocyanate transport via diffusion  periplasm to periplasm | Thiocyanate [periplasm] <-> Thiocyanate [cytosol] | several | - | none (spontaneous) | -
Thymidine transport in via proton symport (periplasm) | H+ [periplasm] + Thymidine [periplasm] -> H+ [cytosol] + Thymidine [cytosol] | several | - | k141_1183_5 or k141_1250_332 | -
Thiamine transport via ABC system (periplasm) | ATP [cytosol] + H2O [cytosol] + Thiamin [periplasm] -> ADP [cytosol] + H+ [cytosol] + Phosphate [cytosol] + Thiamin [cytosol] | several | - | k141_1278_92 and k141_1278_93 and k141_1278_94 | -
Thymine transport out via proton antiport  periplasm | H+ [periplasm] + Thymine [periplasm] -> H+ [cytosol] + Thymine [cytosol] | several | - | k141_2020_35 | -
Trinitrotoluene transport via diffusion  periplasm to cytosol  irreversible | 2 4 6 Trinitrotoluene [periplasm] -> 2 4 6 Trinitrotoluene [cytosol] | several | - | - | -
Tetracycline transport | H+ [periplasm] + Tetracycline [periplasm] -> H+ [cytosol] + Tetracycline [cytosol] | several | - | - | -
Uric acid transporter | H+ [periplasm] + Urate [periplasm] -> H+ [cytosol] + Urate [cytosol] | several | - | k141_1250_246 | -
Uracil transport in via proton symport (periplasm) | H+ [periplasm] + Uracil [periplasm] -> H+ [cytosol] + Uracil [cytosol] | several | - | k141_1250_246 or k141_2010_99 or k141_409_22 or k141_412_18 | -
Urea transport via facilitate diffusion (periplasm) | Urea [periplasm] <-> Urea [cytosol] | several | - | k141_1285_58 | -
Uridine transport in via proton symport (periplasm) | H+ [periplasm] + Uridine [periplasm] -> H+ [cytosol] + Uridine [cytosol] | several | - | k141_1183_5 or k141_1250_332 | -
Xanthine transport in via proton symport (periplasm) | H+ [periplasm] + Xanthine [periplasm] -> H+ [cytosol] + Xanthine [cytosol] | several | - | k141_1250_241 or k141_1250_246 or k141_2010_99 or k141_409_22 | -
Xanthosine transport via proton symport (periplasm) | H+ [periplasm] + Xanthosine [periplasm] -> H+ [cytosol] + Xanthosine [cytosol] | several | - | k141_1250_332 | -
L-xylulose transport in via proton symport (periplasm) | H+ [periplasm] + L-Xylulose [periplasm] -> H+ [cytosol] + L-Xylulose [cytosol] | several | - | k141_409_114 and k141_409_115 and k141_409_116 | -
D-xylose transport via ABC system (periplasm) | ATP [cytosol] + H2O [cytosol] + D-Xylose [periplasm] -> ADP [cytosol] + H+ [cytosol] + Phosphate [cytosol] + D-Xylose [cytosol] | several | - | k141_409_125 and k141_409_126 and k141_409_127 | -
D-xylose transport in via proton symport (periplasm) | H+ [periplasm] + D-Xylose [periplasm] -> H+ [cytosol] + D-Xylose [cytosol] | several | - | k141_1250_185 or k141_1250_308 or k141_409_19 | -
4-hydroxybenzoate transport out via antiporter | 4-Hydroxybenzoate [cytosol] + H+ [periplasm] -> 4-Hydroxybenzoate [periplasm] + H+ [cytosol] | several | - | k141_1856_32 and k141_1856_33 | -
UHBZ1t LPAREN pp RPAREN | 4-Hydroxybenzoate [periplasm] + H+ [periplasm] -> 4-Hydroxybenzoate [cytosol] + H+ [cytosol] | several | - | k141_2020_188 | -
Autoinducer-2 ABC transporter | ATP [cytosol] + H2O [cytosol] + (2R,4S)-2-methyl-2,3,3,4-tetrahydroxytetrahydrofuran [periplasm] -> ADP [cytosol] + H+ [cytosol] + (2R,4S)-2-methyl-2,3,3,4-tetrahydroxytetrahydrofuran [cytosol] + Phosphate [cytosol] | several | - | k141_540_31 and k141_540_32 and k141_540_33 and k141_540_34 | -
Quorum signal AI-2 exporter | (2R,4S)-2-methyl-2,3,3,4-tetrahydroxytetrahydrofuran [cytosol] -> (2R,4S)-2-methyl-2,3,3,4-tetrahydroxytetrahydrofuran [periplasm] | several | - | k141_505_368 | -
L-alanine transport via ABC system (periplasm) | L-Alanine [periplasm] + ATP [cytosol] + H2O [cytosol] -> ADP [cytosol] + L-Alanine [cytosol] + H+ [cytosol] + Phosphate [cytosol] | several | - | (k141_929_80 and k141_929_81 and k141_929_82) or (k141_929_76 and k141_929_79 and k141_929_80 and k141_929_81 and k141_929_82) | -
L-alanine export via facilited diffusion | L-Alanine [cytosol] -> L-Alanine [periplasm] | several | - | k141_1250_15 | -
L-alanine transport in via proton symport (periplasm) | L-Alanine [periplasm] + H+ [periplasm] -> L-Alanine [cytosol] + H+ [cytosol] | several | - | k141_1625_4 or k141_510_2 or k141_934_128 | -
L-alanine transport in via sodium symport (periplasm) | L-Alanine [periplasm] + Sodium [periplasm] -> L-Alanine [cytosol] + Sodium [cytosol] | several | - | k141_1278_35 | -
L-arabinose transport via ABC system (periplasm) | L-Arabinose [periplasm] + ATP [cytosol] + H2O [cytosol] -> ADP [cytosol] + L-Arabinose [cytosol] + H+ [cytosol] + Phosphate [cytosol] | several | 3.6.3.17 | k141_505_71 and k141_505_72 and k141_505_73 | -
L-arabinose transport via proton antiport (periplasm) | L-Arabinose [cytosol] + H+ [periplasm] -> L-Arabinose [periplasm] + H+ [cytosol] | several | - | k141_540_19 | -
L-arabinose transport via proton symport (periplasm) | L-Arabinose [periplasm] + H+ [periplasm] -> L-Arabinose [cytosol] + H+ [cytosol] | several | - | k141_1250_185 | -
Lysine/Cadaverine antiporter (periplasm) | 1,5-Diaminopentane [cytosol] + H+ [periplasm] + L-Lysine [periplasm] -> 1,5-Diaminopentane [periplasm] + H+ [cytosol] + L-Lysine [cytosol] | several | - | k141_934_130 | -
L-lysine transport out via proton antiport (cytoplasm to periplasm) | H+ [periplasm] + L-Lysine [cytosol] -> H+ [cytosol] + L-Lysine [periplasm] | several | - | k141_1250_283 or k141_270_3 or k141_629_9 | -
L-lysine transport via ABC system (periplasm) | ATP [cytosol] + H2O [cytosol] + L-Lysine [periplasm] -> ADP [cytosol] + H+ [cytosol] + L-Lysine [cytosol] + Phosphate [cytosol] | several | 3.6.3.21 | (k141_1856_2 and k141_505_57) or (k141_1183_75 and k141_1183_76 and k141_1183_77) or (k141_1183_73 and k141_1183_75 and k141_1183_76 and k141_1183_77) or (k141_1183_73 and k141_1183_75 and k141_1856_2 and k141_629_23) or (k141_1183_75 and k141_1183_76 and k141_1183_77 and k141_629_24) | -
L-lysine transport in via proton symport (periplasm) | H+ [periplasm] + L-Lysine [periplasm] -> H+ [cytosol] + L-Lysine [cytosol] | several | - | k141_1087_95 | -
Cadmium (Cd+2) transport out via proton antiport (periplasm) | Cadmium [cytosol] + H+ [periplasm] + Potassium [periplasm] -> Cadmium [periplasm] + H+ [cytosol] + Potassium [cytosol] | several | - | k141_1649_13 or k141_494_106 or (k141_1285_45 and k141_1649_13) | -
Ammonium transport out via K+ antiport (periplasm) | Potassium [cytosol] + Ammonium [periplasm] -> Potassium [periplasm] + Ammonium [cytosol] | several | - | k141_2020_95 | -
Cobalt transport out via proton antiporter (periplasm) | Co2+ [cytosol] + H+ [periplasm] + Potassium [periplasm] -> Co2+ [periplasm] + H+ [cytosol] + Potassium [cytosol] | several | - | k141_1649_13 or k141_494_106 or (k141_1285_45 and k141_1649_13) | -
Iron(II) transport out via antiport (periplasm) | Fe2+ [cytosol] + H+ [periplasm] + Potassium [periplasm] -> Fe2+ [periplasm] + H+ [cytosol] + Potassium [cytosol] | several | - | k141_1649_13 or (k141_1285_45 and k141_1649_13) | -
Iron (II) transport via ABC system (GTP) (periplasm) | Fe2+ [periplasm] + GTP [cytosol] + H2O [cytosol] -> Fe2+ [cytosol] + GDP [cytosol] + H+ [cytosol] + Phosphate [cytosol] | several | - | k141_929_130 | -
H+/K+ gastric/non-gastric P-ATPase and ABC ATPase (periplasm) | ATP [cytosol] + H2O [cytosol] + Potassium [periplasm] -> ADP [cytosol] + H+ [periplasm] + Potassium [cytosol] + Phosphate [cytosol] | several | 3.6.3.10, 3.6.3.12 | k141_1086_48 and k141_1086_49 and k141_1086_50 | -
Nickel transport out via antiport (periplasm) | H+ [periplasm] + Potassium [periplasm] + Nickel [cytosol] -> H+ [cytosol] + Potassium [cytosol] + Nickel [periplasm] | several | - | k141_1649_13 or k141_494_106 or (k141_1285_45 and k141_1649_13) | -
Zinc transport out via antiport (periplasm) | H+ [periplasm] + Potassium [periplasm] + Zinc [cytosol] -> H+ [cytosol] + Potassium [cytosol] + Zinc [periplasm] | several | - | k141_1649_13 or k141_494_106 or (k141_1285_45 and k141_1649_13) | -
D-carnitine transport via ABC system (periplasm) | ATP [cytosol] + D-Carnitine [periplasm] + H2O [cytosol] -> ADP [cytosol] + D-Carnitine [cytosol] + H+ [cytosol] + Phosphate [cytosol] | several | - | k141_1250_24 and k141_1250_25 and k141_1250_26 | -
L-carnitine/D-carnitine antiporter (periplasm) | D-Carnitine [cytosol] + L-Carnitine [periplasm] -> D-Carnitine [periplasm] + L-Carnitine [cytosol] | several | - | k141_1278_67 | -
D-carnitine outward transport (H+ antiport) | D-Carnitine [periplasm] + H+ [periplasm] -> D-Carnitine [cytosol] + H+ [cytosol] | several | - | k141_934_107 | -
Chromate transport via ABC system (periplasm) | ATP [cytosol] + Chromate [periplasm] + H2O [cytosol] -> ADP [cytosol] + Chromate [cytosol] + H+ [cytosol] + Phosphate [cytosol] | several | - | k141_1285_48 and k141_2010_15 and k141_2010_16 and k141_2010_17 | -
Chromate transport out via proton antiport (cytoplasm to periplasm) | Chromate [cytosol] + H+ [periplasm] -> Chromate [periplasm] + H+ [cytosol] | several | - | - | -
L-cysteine export via ABC system (cytoplasm to periplasm) | ATP [cytosol] + L-Cysteine [cytosol] + H2O [cytosol] -> ADP [cytosol] + L-Cysteine [periplasm] + H+ [cytosol] + Phosphate [cytosol] | several | 3.6.3.21 | k141_1497_21 and k141_1497_22 | -
L-cysteine uptake via ABC system (periplasm) | ATP [cytosol] + L-Cysteine [periplasm] + H2O [cytosol] -> ADP [cytosol] + L-Cysteine [cytosol] + H+ [cytosol] + Phosphate [cytosol] | several | 3.6.3.21 | k141_505_55 and k141_505_57 and k141_505_58 | -
L-cysteine export via facilitated transport | L-Cysteine [cytosol] -> L-Cysteine [periplasm] | several | - | k141_1506_10 or k141_540_14 | -
D-arabinose transport via ABC system (periplasm) | D Arabinose [periplasm] + ATP [cytosol] + H2O [cytosol] -> ADP [cytosol] + D Arabinose [cytosol] + H+ [cytosol] + Phosphate [cytosol] | several | - | k141_505_71 and k141_505_72 and k141_505_73 | -
D-arabinose transport via proton antiport (periplasm) | D Arabinose [cytosol] + H+ [periplasm] -> D Arabinose [periplasm] + H+ [cytosol] | several | - | k141_540_19 | -
D-arabinose transport via proton symport (periplasm) | D Arabinose [periplasm] + H+ [periplasm] -> D Arabinose [cytosol] + H+ [cytosol] | several | - | k141_1250_185 | -
Formate transport via proton symport (uptake only, periplasm) | Formate [periplasm] + H+ [periplasm] -> Formate [cytosol] + H+ [cytosol] | several | - | k141_1183_37 or k141_1497_37 or k141_2010_94 | -
Formate transport via diffusion (cytoplasm to periplasm) | Formate [cytosol] -> Formate [periplasm] | several | - | k141_1497_37 or k141_2010_94 | -
Oxalate:Formate antiporter (periplasm) | Formate [cytosol] + Oxalate [periplasm] <-> Formate [periplasm] + Oxalate [cytosol] | several | - | k141_409_146 | -
Glycine transport in via proton symport (periplasm) | Glycine [periplasm] + H+ [periplasm] -> Glycine [cytosol] + H+ [cytosol] | several | - | k141_1625_4 or k141_505_170 or k141_510_2 | -
Glycine transport via facillitated diffusion | Glycine [cytosol] <-> Glycine [periplasm] | several | - | k141_1285_58 | -
Glycine transport in via sodium symport (periplasm) | Glycine [periplasm] + Sodium [periplasm] -> Glycine [cytosol] + Sodium [cytosol] | several | - | k141_1278_35 | -
Guanosine transport in via proton symport (periplasm) | Guanosine [periplasm] + H+ [periplasm] -> Guanosine [cytosol] + H+ [cytosol] | several | - | k141_1250_332 | -
Guanosine transport out via proton antiport (periplasm) | Guanosine [cytosol] + H+ [periplasm] -> Guanosine [periplasm] + H+ [cytosol] | several | - | k141_409_8 | -
Glutathione export via ABC system (cytoplasm to periplasm) | ATP [cytosol] + Reduced glutathione [cytosol] + H2O [cytosol] -> ADP [cytosol] + Reduced glutathione [periplasm] + H+ [cytosol] + Phosphate [cytosol] | several | - | k141_2020_97 or (k141_1497_21 and k141_1497_22) | -
Reduced glutathione via ABC system (periplasm) | ATP [cytosol] + Reduced glutathione [periplasm] + H2O [cytosol] -> ADP [cytosol] + Reduced glutathione [cytosol] + H+ [cytosol] + Phosphate [cytosol] | several | - | k141_629_57 and k141_629_58 and k141_629_59 and k141_629_60 | -
L-isoleucine transport via ABC system (periplasm) | ATP [cytosol] + H2O [cytosol] + L-Isoleucine [periplasm] -> ADP [cytosol] + H+ [cytosol] + L-Isoleucine [cytosol] + Phosphate [cytosol] | several | - | (k141_1856_2 and k141_1856_3 and k141_1856_4 and k141_1856_5) or (k141_929_76 and k141_929_80 and k141_929_81 and k141_929_82) or (k141_929_76 and k141_929_79 and k141_929_80 and k141_929_81 and k141_929_82) or (k141_929_78 and k141_929_79 and k141_929_80 and k141_929_81 and k141_929_82) | -
L-isoleucine transport out via proton antiport (periplasm) | H+ [periplasm] + L-Isoleucine [cytosol] -> H+ [cytosol] + L-Isoleucine [periplasm] | several | - | k141_934_138 | -
L-isoleucine reversible transport via proton symport (periplasm) | H+ [periplasm] + L-Isoleucine [periplasm] -> H+ [cytosol] + L-Isoleucine [cytosol] | several | - | k141_2020_148 | -
Inosine transport in via proton symport (periplasm) | H+ [periplasm] + Inosine [periplasm] -> H+ [cytosol] + Inosine [cytosol] | several | - | k141_1183_5 or k141_1250_332 | -
Inosine transport out via proton antiport (perisplasm) | H+ [periplasm] + Inosine [cytosol] -> H+ [cytosol] + Inosine [periplasm] | several | - | k141_409_8 | -
Lactose transport via proton aniport (periplasm) | H+ [periplasm] + Lactose [cytosol] -> H+ [cytosol] + Lactose [periplasm] | several | - | k141_1087_81 or k141_540_19 | -
Lactose transport via proton symport (periplasm) | H+ [periplasm] + Lactose [periplasm] -> H+ [cytosol] + Lactose [cytosol] | several | - | k141_728_10 | -
L-leucine transport via ABC system (periplasm) | ATP [cytosol] + H2O [cytosol] + L-Leucine [periplasm] -> ADP [cytosol] + H+ [cytosol] + L-Leucine [cytosol] + Phosphate [cytosol] | several | - | (k141_929_80 and k141_929_81 and k141_929_82) or (k141_1856_2 and k141_1856_3 and k141_1856_4 and k141_1856_5) or (k141_929_76 and k141_929_80 and k141_929_81 and k141_929_82) or (k141_929_79 and k141_929_80 and k141_929_81 and k141_929_82) or (k141_929_76 and k141_929_79 and k141_929_80 and k141_929_81 and k141_929_82) or (k141_929_78 and k141_929_79 and k141_929_80 and k141_929_81 and k141_929_82) | -
L-leucine transport out via proton antiport (periplasm) | H+ [periplasm] + L-Leucine [cytosol] -> H+ [cytosol] + L-Leucine [periplasm] | several | - | k141_505_173 or k141_934_138 | -
L-leucine reversible transport via proton symport (periplasm) | H+ [periplasm] + L-Leucine [periplasm] -> H+ [cytosol] + L-Leucine [cytosol] | several | - | k141_2020_148 | -
Melibiose transport in via symport (periplasm) | H+ [periplasm] + Melibiose [periplasm] -> H+ [cytosol] + Melibiose [cytosol] | several | - | k141_728_10 or k141_934_117 | -
Melibiose transport in via antiport (periplasm) | H+ [periplasm] + Melibiose [cytosol] -> H+ [cytosol] + Melibiose [periplasm] | several | - | k141_540_19 | -
L-methionine transport via ABC system (periplasm) | ATP [cytosol] + H2O [cytosol] + L-Methionine [periplasm] -> ADP [cytosol] + H+ [cytosol] + L-Methionine [cytosol] + Phosphate [cytosol] | several | - | (k141_1278_221 and k141_1278_222) or (k141_1278_220 and k141_1278_221 and k141_1278_222) or (k141_1856_2 and k141_1856_3 and k141_1856_4 and k141_1856_5) | -
L-methionine tranport out via proton antiport (periplasm) | H+ [periplasm] + L-Methionine [cytosol] -> H+ [cytosol] + L-Methionine [periplasm] | several | - | k141_505_173 or k141_934_138 | -
Manganese transport in via permease (no H+) | Manganese [cytosol] -> Manganese [periplasm] | several | - | k141_505_149 | -
Manganese (Mn+2) transport in via proton symport (periplasm) | H+ [periplasm] + Manganese [periplasm] -> H+ [cytosol] + Manganese [cytosol] | several | - | k141_1183_6 or (k141_872_11 and k141_872_12 and k141_872_13) | -
Protoheme transport via ABC system  periplasm to cytosol | ATP [cytosol] + H2O [cytosol] + Protoheme [periplasm] -> ADP [cytosol] + H+ [cytosol] + Protoheme [cytosol] + Phosphate [cytosol] | several | - | k141_929_13 and k141_929_14 and k141_929_18 | -
Protoheme transport via ABC system (periplasm) | ATP [cytosol] + H2O [cytosol] + Protoheme [cytosol] -> ADP [cytosol] + H+ [cytosol] + Protoheme [periplasm] + Phosphate [cytosol] | several | 3.6.3.41 | (k141_1087_52 and k141_1087_53 and k141_1087_54) or (k141_1087_52 and k141_1087_53 and k141_1087_54 and k141_1087_55 and k141_1087_56) | -
L-phenylalanine reversible transport via proton symport (periplasm) | H+ [periplasm] + L-Phenylalanine [periplasm] -> H+ [cytosol] + L-Phenylalanine [cytosol] | several | - | k141_1278_135 or k141_1649_14 or k141_506_24 or k141_929_62 | -
L-phenylalanine transport out (periplasm) | L-Phenylalanine [cytosol] -> L-Phenylalanine [periplasm] | several | - | k141_506_24 | -
L-serine reversible transport via proton symport (periplasm) | H+ [periplasm] + L-Serine [periplasm] -> H+ [cytosol] + L-Serine [cytosol] | several | - | k141_1250_142 or k141_1250_501 | -
L-serine export via facilitated transport | L-Serine [cytosol] -> L-Serine [periplasm] | several | - | k141_540_14 | -
L-serine via sodium symport (periplasm) | Sodium [periplasm] + L-Serine [periplasm] -> Sodium [cytosol] + L-Serine [cytosol] | several | - | k141_1250_476 | -
Spermidine transport via ABC system (periplasm) | ATP [cytosol] + H2O [cytosol] + Spermidine [periplasm] -> ADP [cytosol] + H+ [cytosol] + Phosphate [cytosol] + Spermidine [cytosol] | several | 3.6.3.31 | (k141_1864_25 and k141_1864_26) or (k141_629_31 and k141_629_32) or (k141_1864_23 and k141_1864_25 and k141_1864_26) or (k141_1864_23 and k141_1864_24 and k141_1864_25 and k141_1864_26) or (k141_410_100 and k141_410_97 and k141_410_98 and k141_410_99) | -
Spermidine transport out via proton antiport (periplasm) | H+ [periplasm] + Spermidine [cytosol] -> H+ [cytosol] + Spermidine [periplasm] | several | - | k141_505_369 and k141_505_370 | -
L-threonine transport via ABC system (periplasm) | ATP [cytosol] + H2O [cytosol] + L-Threonine [periplasm] -> ADP [cytosol] + H+ [cytosol] + Phosphate [cytosol] + L-Threonine [cytosol] | several | - | (k141_929_76 and k141_929_79 and k141_929_80 and k141_929_81 and k141_929_82) or (k141_929_78 and k141_929_79 and k141_929_80 and k141_929_81 and k141_929_82) | -
L-threonine efflux transport via proton antiport (periplasm) | H+ [periplasm] + L-Threonine [cytosol] -> H+ [cytosol] + L-Threonine [periplasm] | several | - | k141_215_30 or k141_629_79 | -
L-threonine reversible transport via proton symport (periplasm) | H+ [periplasm] + L-Threonine [periplasm] -> H+ [cytosol] + L-Threonine [cytosol] | several | - | k141_1250_501 | -
L-threonine  via sodium symport (periplasm) | Sodium [periplasm] + L-Threonine [periplasm] -> Sodium [cytosol] + L-Threonine [cytosol] | several | - | k141_1250_476 | -
L-tryptophan reversible transport via proton symport (periplasm) | H+ [periplasm] + L-Tryptophan [periplasm] -> H+ [cytosol] + L-Tryptophan [cytosol] | several | - | k141_1097_45 or k141_1278_135 or k141_1856_105 or k141_506_24 or k141_929_62 | -
L-tryptophan transport out (periplasm) | L-Tryptophan [cytosol] -> L-Tryptophan [periplasm] | several | - | k141_506_24 | -
L-tyrosine reversible transport via proton symport (periplasm) | H+ [periplasm] + L-Tyrosine [periplasm] -> H+ [cytosol] + L-Tyrosine [cytosol] | several | - | k141_1278_135 or k141_1649_14 or k141_505_65 or k141_506_24 or k141_929_62 | -
L-tyrosine transport out (periplasm) | L-Tyrosine [cytosol] -> L-Tyrosine [periplasm] | several | - | k141_506_24 | -
L-valine transport via ABC system (periplasm) | ATP [cytosol] + H2O [cytosol] + L-Valine [periplasm] -> ADP [cytosol] + H+ [cytosol] + Phosphate [cytosol] + L-Valine [cytosol] | several | - | (k141_1856_2 and k141_1856_3 and k141_1856_4 and k141_1856_5) or (k141_929_76 and k141_929_80 and k141_929_81 and k141_929_82) or (k141_929_76 and k141_929_79 and k141_929_80 and k141_929_81 and k141_929_82) or (k141_929_78 and k141_929_79 and k141_929_80 and k141_929_81 and k141_929_82) | -
L-valine transport out via proton antiport (periplasm) | H+ [periplasm] + L-Valine [cytosol] -> H+ [cytosol] + L-Valine [periplasm] | several | - | k141_934_138 or (k141_1250_28 and k141_1250_29) | -
L-valine reversible transport via proton symport (periplasm) | H+ [periplasm] + L-Valine [periplasm] -> H+ [cytosol] + L-Valine [cytosol] | several | - | k141_2020_148 or (k141_1250_28 and k141_1250_29) | -

Subsystem: Transport, Inner Membrane